AGORA2 Streptococcus pneumoniae GA02506: Glycine, serine, alanine, and threonine metabolism
Organism: Streptococcus pneumoniae GA02506
11 reactions and 9 genes.

reaction | equation | compartment | EC | gene rule | PMID
ASPKi: aspartate kinase, irreversible | L-aspartate + ATP -> 4-Phospho-L-aspartate + ADP | cytosol | - | 1069626.3.379.peg | -
ASAD: aspartate-semialdehyde dehydrogenase | L-Aspartate 4-semialdehyde + Nicotinamide adenine dinucleotide phosphate + hydrogenphosphate <-> 4-Phospho-L-aspartate + proton + Nicotinamide adenine dinucleotide phosphate - reduced | cytosol | 1.2.1.11 | 1069626.3.953_2.peg | -
HSDx: homoserine dehydrogenase (NADH) | L-homoserine + Nicotinamide adenine dinucleotide <-> L-Aspartate 4-semialdehyde + proton + Nicotinamide adenine dinucleotide - reduced | cytosol | 1.1.1.3 | 1069626.3.1235.peg | -
HSDy: homoserine dehydrogenase (NADPH) | L-homoserine + Nicotinamide adenine dinucleotide phosphate <-> L-Aspartate 4-semialdehyde + proton + Nicotinamide adenine dinucleotide phosphate - reduced | cytosol | 1.1.1.3 | 1069626.3.1235.peg | -
HSK: homoserine kinase | ATP + L-homoserine -> ADP + proton + O-phosphonato-L-homoserine(2-) | cytosol | 2.7.1.39 | 1069626.3.1234_6.peg | -
THRS: Threonine Synthase | Water + O-phosphonato-L-homoserine(2-) -> hydrogenphosphate + L-threonine | cytosol | 4.2.3.1 | 1069626.3.1924.peg | -
THRD_L: L-Threonine Deaminase | L-threonine -> 2-Oxobutanoate + Ammonium | cytosol | 4.3.1.19 | 1069626.3.417_3.peg | -
PGCDr: 3-Phospho-D-glycerateNAD+ 2-oxidoreductase | 3-Phospho-D-glycerate + Nicotinamide adenine dinucleotide <-> 3-phosphonatooxypyruvate(3-) + proton + Nicotinamide adenine dinucleotide - reduced | cytosol | 1.1.1.95 | - | -
PSERT: Phosphoserine Transaminase | 3-phosphonatooxypyruvate(3-) + L-glutamate -> 2-Oxoglutarate + O-Phospho-L-serine | cytosol | 2.6.1.52 | - | -
PSP_L: Phosphoserine Phosphatase (L-Serine) | Water + O-Phospho-L-serine -> hydrogenphosphate + L-serine | cytosol | 3.1.3.3 | 1069626.3.1037_4.peg or 1069626.3.1038_4.peg | -
GHMT2r: Glycine Hydroxymethyltransferase, Reversible | L-serine + 5,6,7,8-Tetrahydrofolate <-> Glycine + Water + 5,10-Methylenetetrahydrofolate | cytosol | 2.1.2.1 | 1069626.3.962.peg | -

Genes: 1069626.3.953_2.peg, 1069626.3.379.peg, 1069626.3.962.peg, 1069626.3.1235.peg, 1069626.3.1234_6.peg, 1069626.3.1037_4.peg, 1069626.3.1038_4.peg, 1069626.3.417_3.peg, 1069626.3.1924.peg